One subsystem of AGORA2 Clostridium colicanis DSM 13634, a genome-scale metabolic model of Clostridium colicanis DSM 13634, version 2.01: 4 reactions and 5 genes.

reaction | equation | compartment | EC | gene rule | PMID
Dimethylallyltranstransferase | Dimethylallyl diphosphate + Isopentenyl diphosphate -> Geranyl diphosphate + Diphosphate | cytosol | 2.5.1.1 | unknown gene and CLCOL_RS02245 and unknown genes | -
Geranyltranstransferase | Geranyl diphosphate + Isopentenyl diphosphate -> Farnesyl diphosphate + Diphosphate | cytosol | 2.5.1.10 | unknown gene and CLCOL_RS02245 and unknown genes | -
Farnesyltranstransferase | Farnesyl diphosphate + Isopentenyl diphosphate -> 2-trans,6-trans,10-trans-geranylgeranyl diphosphate(3-) + Diphosphate | cytosol | 2.5.1.29 | CLCOL_RS03960 or CLCOL_RS04285 | -
Farnesyltranstransferase (Trans, Trans, Cis-Geranylgeranyl Diphosphate-Generating) | Farnesyl diphosphate + Isopentenyl diphosphate -> Diphosphate + trans,trans,cis-Geranylgeranyl diphosphate | cytosol | 2.5.1.- | CLCOL_RS07135 or CLCOL_RS02590 | -

Genes: CLCOL_RS02245, CLCOL_RS03960, CLCOL_RS04285, CLCOL_RS07135, CLCOL_RS02590

Subsystem: Cholesterol metabolism